One subsystem of KBase model GCF_000020205.1, a genome-scale metabolic model of Ralstonia pickettii 12J: 10 reactions and 46 genes.
The model file names no subsystems; reactions are grouped by the subsystem or pathway that their identifiers have in BiGG, VMH, KEGG or MetaCyc, so a group may be only a fragment of its pathway.

1. hydrogenase (ubiquinone-8: 2 protons), EC 1.18.99.1
   2 H+ [cytosol] + H2 [cytosol] + Ubiquinone-8 [cytosol] → 2 H+ [extracellular space] + Ubiquinol-8 [cytosol]
   Genes: RPIC_RS02790 and RPIC_RS20585 and RPIC_RS02785

2. succinate dehyrdogenase
   FADH2 + Ubiquinone-8 → FAD + H+ + Ubiquinol-8  (cytosol)
   Genes: (RPIC_RS10565 and RPIC_RS21575 and RPIC_RS21570 and RPIC_RS12385 and RPIC_RS10560) or (RPIC_RS10575 and RPIC_RS21560) or (RPIC_RS21565 and RPIC_RS10570)

3. quinone reductase, EC 1.6.5.2, 1.6.5.3
   NADH + H+ + 2-Demethylmenaquinone 8 → NAD + 2-Demethylmenaquinol 8  (cytosol)
   Genes: RPIC_RS12000 or RPIC_RS22550

4. NAD(P) transhydrogenase, EC 1.6.1.1
   NADH [cytosol] + NADP [cytosol] + 2 H+ [extracellular space] ⇌ NAD [cytosol] + NADPH [cytosol] + 2 H+ [cytosol]
   Genes: RPIC_RS14635 and RPIC_RS14630 and RPIC_RS14620

5. formate dehydrogenase (quinone-8: 2 protons), EC 1.2.2.1
   Formate [cytosol] + 3 H+ [cytosol] + Ubiquinone-8 [cytosol] → CO2 [cytosol] + 2 H+ [extracellular space] + Ubiquinol-8 [cytosol]
   Genes: RPIC_RS12720

6. Nitrate reductase (Ubiquinol-8), EC 1.7.99.4
   2 H+ [cytosol] + Nitrate [cytosol] + Ubiquinol-8 [cytosol] → H2O [cytosol] + 2 H+ [extracellular space] + Nitrite [cytosol] + Ubiquinone-8 [cytosol]
   Genes: RPIC_RS20625 or (RPIC_RS12420 and RPIC_RS23060 and RPIC_RS23065 and RPIC_RS12405 and RPIC_RS23075 and RPIC_RS23070 and RPIC_RS12415 and RPIC_RS12410) or RPIC_RS14010 or (RPIC_RS14015 and RPIC_RS14020)

7. Nitrate reductase (Menaquinol-8)
   2 H+ [cytosol] + Nitrate [cytosol] + Menaquinol 8 [cytosol] ⇌ H2O [cytosol] + 2 H+ [extracellular space] + Nitrite [cytosol] + Menaquinone 8 [cytosol]
   Genes: (RPIC_RS20610 and RPIC_RS20620) or RPIC_RS20625 or (RPIC_RS12420 and RPIC_RS23060 and RPIC_RS12405 and RPIC_RS23065 and RPIC_RS23075 and RPIC_RS23070 and RPIC_RS12415 and RPIC_RS12410) or RPIC_RS14010

8. NADH dehydrogenase (menaquinone-8 & 0 protons), EC 1.6.5.3
   NADH + H+ + Menaquinone 8 → NAD + Menaquinol 8  (cytosol)
   Genes: RPIC_RS12000 or RPIC_RS22550

9. cytochrome oxidase bd (menaquinol-8: 2 protons)
   0.5 O2 [cytosol] + 2 H+ [cytosol] + Menaquinol 8 [cytosol] → H2O [cytosol] + 2 H+ [extracellular space] + Menaquinone 8 [cytosol]
   Genes: (RPIC_RS02780 and RPIC_RS15815) or (RPIC_RS09210 and RPIC_RS15610) or RPIC_RS20585 or (RPIC_RS08800 and RPIC_RS15820) or (RPIC_RS15600 and RPIC_RS09200) or RPIC_RS20580 or (RPIC_RS21560 and RPIC_RS10575) or (RPIC_RS15595 and RPIC_RS09195) or (RPIC_RS09205 and RPIC_RS15605)

10. glycerol-3-phosphate dehydrogenase (menaquinone-8), EC 1.1.99.5
   Glycerol-3-phosphate + Menaquinone 8 → Glycerone-phosphate + Menaquinol 8  (cytosol)
   Genes: RPIC_RS16475

Genes: RPIC_RS02790, RPIC_RS20585, RPIC_RS02785, RPIC_RS10565, RPIC_RS21575, RPIC_RS21570, RPIC_RS12385, RPIC_RS10560, RPIC_RS10575, RPIC_RS21560, RPIC_RS21565, RPIC_RS10570, RPIC_RS12000, RPIC_RS22550, RPIC_RS14635, RPIC_RS14630, RPIC_RS14620, RPIC_RS12720, RPIC_RS16475, RPIC_RS20610, RPIC_RS20620, RPIC_RS20625, RPIC_RS12420, RPIC_RS23060, RPIC_RS12405, RPIC_RS23065, RPIC_RS23075, RPIC_RS23070, RPIC_RS12415, RPIC_RS12410, RPIC_RS14010, RPIC_RS14015, RPIC_RS14020, RPIC_RS02780, RPIC_RS15815, RPIC_RS09210, RPIC_RS15610, RPIC_RS08800, RPIC_RS15820, RPIC_RS15600, RPIC_RS09200, RPIC_RS20580, RPIC_RS15595, RPIC_RS09195, RPIC_RS09205, RPIC_RS15605

Subsystem: Oxidative Phosphorylation